L-asparagine biosynthesis III (tRNA-dependent) in Phenylobacterium zucineum
Subsystem of Phenylobacterium-zucineum (paromita98/RECONSTRUCTION-OF-GENOME-SCALE-METABOLIC-MODEL), a genome-scale metabolic model of Phenylobacterium zucineum. It holds 5 reactions and 7 genes.

1. L-Glutamine amidohydrolase, EC 3.5.1.38, 3.5.1.2
   H2O + L-Glutamine -> NH3 + L-Glutamate  (cytosol)
   Genes: NC_011144_1_1128974_1128327

2. D-Glutamine amidohydrolase, EC 3.5.1.38, 3.5.1.2
   H2O + D-Glutamine -> NH3 + D-Glutamate  (cytosol)
   Genes: NC_011144_1_1128974_1128327

3. L-Aspartate:tRNA(Asp) ligase (AMP-forming), EC 6.1.1.23, 6.1.1.12
   ATP + L-Aspartate + tRNA(Asp) <-> H+ + AMP + PPi + L-Aspartyl-tRNA(Asp)  (cytosol)
   Genes: NC_011144_1_2082094_2080322

4. L-Aspartate:tRNAAsn ligase (AMP-forming), EC 6.1.1.23
   ATP + L-Aspartate + tRNA(Asn) -> H+ + AMP + PPi + Asp-tRNA(Asn)  (cytosol)
   Genes: NC_011144_1_2082094_2080322

5. asparaginyl-tRNA synthase (glutamine-hydrolysing), EC 6.3.5.6
   2 H2O + ATP + L-Glutamine + Asp-tRNA(Asn) -> 2 H+ + ADP + Phosphate + L-Glutamate + L-Asparagine + tRNA(Asn)  (cytosol)
   Genes: (NC_011143_1_358613_357318 or NC_011144_1_1384269_1385633 or NC_011144_1_1502212_1503681 or NC_011144_1_2576413_2577729) and NC_011144_1_1504338_1505780